33945.8 (emmamglass/ProbioticsAndWomensHealth): Cyanoamino acid metabolism
Organism: Enterococcus avium
5 reactions and 5 genes.
The model file names no subsystems; reactions are grouped by the subsystem or pathway that their identifiers have in BiGG, VMH, KEGG or MetaCyc, so a group may be only a fragment of its pathway.
The model names genes by KEGG entries, such as noa:BKM31_32915. These are probably homologs, not this organism's own genes.

- H2O + (R)-Prunasin <=> Mandelonitrile + ALPHA-D-GLUCOSE in the cytosol. (R)-Prunasin beta-D-glucohydrolase (EC 3.2.1.118), encoded by noa:BKM31_32915 or eav:EH197_09420 or mfol:DXT68_14260.
- (R)-Prunasin + ALPHA-D-GLUCOSE <=> (R)-Amygdalin + H2O in the cytosol. amygdalin beta-glucosidase (EC 3.2.1.117), encoded by noa:BKM31_32915 or eav:EH197_09420 or mfol:DXT68_14260.
- L-3-Cyanoalanine + L-Glutamate <=> gamma-Glutamyl-beta-cyanoalanine + H2O in the cytosol. (5-Glutamyl)-peptide:amino-acid 5-glutamyltransferase (EC 2.3.2.2), encoded by hpaz:K756_11830.
- alpha-Aminopropiononitrile + 2 H2O + H+ <=> NH3 + D-Alanine in the cytosol. alpha-Aminopropiononitrile aminohydrolase (EC 3.5.5.1), encoded by ges:VT84_22790.
- 4-Amino-4-cyanobutanoic acid + 2 H2O <=> NH3 + D-Glutamate in the cytosol. gamma-Amino-gamma-cyanobutanoate aminohydrolase (EC 3.5.5.1), encoded by ges:VT84_22790.

Genes: noa:BKM31_32915, eav:EH197_09420, mfol:DXT68_14260, hpaz:K756_11830, ges:VT84_22790